Pathway: Glycine, serine and threonine metabolism - Acidovorax carolinensis NA3
KEGG pathway acin00260
Organism: Acidovorax carolinensis NA3 (Prokaryotes > Bacteria > Betaproteobacteria > Acidovorax)
Genes are placed on KEGG's reference pathway by orthology. The organism may not use every step.
Class: Metabolism > Amino acid metabolism

Serine is derived from 3-phospho-D-glycerate, an intermediate of glycolysis, and glycine is derived from serine. Threonine is an essential amino acid, which animals cannot synthesize. In bacteria and plants, threonine is derived from aspartate.

Threonine biosynthesis, aspartate => homoserine => threonine (module M00018, complete in this genome):
(1) L-Aspartate => 4-Phospho-L-aspartate. ATP + L-Aspartate <=> ADP + 4-Phospho-L-aspartate (R00480, EC 2.7.2.4). Catalysed by aspartate kinase: CBP34_06425.
(2) 4-Phospho-L-aspartate => L-Aspartate 4-semialdehyde. L-Aspartate 4-semialdehyde + Orthophosphate + NADP+ <=> 4-Phospho-L-aspartate + NADPH + H+ (R02291, EC 1.2.1.11). Catalysed by aspartate-semialdehyde dehydrogenase: CBP34_14225.
(3) L-Aspartate 4-semialdehyde <=> L-Homoserine. L-Homoserine + NAD+ <=> L-Aspartate 4-semialdehyde + NADH + H+ (R01773, EC 1.1.1.3). Catalysed by homoserine dehydrogenase: CBP34_14115. Alternatively: L-Homoserine + NADP+ <=> L-Aspartate 4-semialdehyde + NADPH + H+ (R01775, EC 1.1.1.3). Catalysed by homoserine dehydrogenase: CBP34_14115.
(4) L-Homoserine => O-Phospho-L-homoserine. ATP + L-Homoserine <=> ADP + O-Phospho-L-homoserine (R01771, EC 2.7.1.39). Catalysed by homoserine kinase type II: CBP34_14610.
(5) O-Phospho-L-homoserine => L-Threonine. O-Phospho-L-homoserine + H2O <=> L-Threonine + Orthophosphate (R01466, EC 4.2.3.1). Catalysed by threonine synthase: CBP34_14110.

Serine biosynthesis, glycerate-3P => serine (module M00020, complete in this genome):
(1) 3-Phospho-D-glycerate <=> 3-Phosphonooxypyruvate. 3-Phospho-D-glycerate + NAD+ <=> 3-Phosphonooxypyruvate + NADH + H+ (R01513, EC 1.1.1.95). Catalysed by D-3-phosphoglycerate dehydrogenase / 2-oxoglutarate reductase: CBP34_15705, CBP34_08975.
(2) 3-Phosphonooxypyruvate <=> O-Phospho-L-serine. O-Phospho-L-serine + 2-Oxoglutarate <=> 3-Phosphonooxypyruvate + L-Glutamate (R04173, EC 2.6.1.52). Catalysed by phosphoserine aminotransferase: CBP34_08195.
(3) O-Phospho-L-serine => L-Serine. O-Phospho-L-serine + H2O <=> L-Serine + Orthophosphate (R00582, EC 3.1.3.3). Catalysed by phosphoserine phosphatase: CBP34_07790.

Glycine cleavage system (module M00621, complete in this genome):
(1) Glycine + Lipoylprotein <=> [Protein]-S8-aminomethyldihydrolipoyllysine + CO2 (R03425, EC 1.4.4.2). Catalysed by glycine cleavage system P protein (glycine dehydrogenase): CBP34_10445.
(2) [Protein]-S8-aminomethyldihydrolipoyllysine + Tetrahydrofolate <=> Dihydrolipoylprotein + 5,10-Methylenetetrahydrofolate + Ammonia (R04125, EC 2.1.2.10). Catalysed by glycine cleavage system T protein (aminomethyltransferase): gcvT (CBP34_10435).
(3) Dihydrolipoylprotein => Lipoylprotein. Dihydrolipoylprotein + NAD+ <=> Lipoylprotein + NADH + H+ (R03815, EC 1.8.1.4). Catalysed by dihydrolipoyl dehydrogenase: CBP34_08735, CBP34_10030.
(4) From the substrate of step 2: Glycine + Tetrahydrofolate => Ammonia + 5,10-Methylenetetrahydrofolate. Glycine + Tetrahydrofolate + NAD+ <=> 5,10-Methylenetetrahydrofolate + Ammonia + CO2 + NADH + H+ (R01221, EC 1.4.1.27). Catalysed by glycine cleavage system P protein (glycine dehydrogenase): CBP34_10445; dihydrolipoyl dehydrogenase: CBP34_08735, CBP34_10030; glycine cleavage system T protein (aminomethyltransferase): gcvT; glycine cleavage system H protein: CBP34_10440.

Further reactions:
* L-Serine => Pyruvate. L-Serine <=> Pyruvate + Ammonia (R00220, EC 4.3.1.19). Catalysed by threonine dehydratase: CBP34_03095, CBP34_16990, CBP34_00485, CBP34_15030.
* Betaine aldehyde => Betaine. Betaine aldehyde + NAD+ + H2O <=> Betaine + NADH + 2 H+ (R02565, EC 1.2.1.8). Catalysed by betaine-aldehyde dehydrogenase: CBP34_05185.
* Betaine aldehyde => Betaine. Betaine aldehyde + NADP+ + H2O <=> Betaine + NADPH + 2 H+ (R02566, EC 1.2.1.8). Catalysed by betaine-aldehyde dehydrogenase: CBP34_05185.
* L-Threonine => 2-Oxobutanoate. L-Threonine <=> 2-Oxobutanoate + Ammonia (R00996, EC 4.3.1.19). Catalysed by threonine dehydratase: CBP34_03095, CBP34_16990, CBP34_00485, CBP34_15030.
* L-Threonine => L-2-Amino-3-oxobutanoic acid. L-Threonine + NAD+ <=> L-2-Amino-3-oxobutanoic acid + NADH + H+ (R01465, EC 1.1.1.103). Catalysed by threonine 3-dehydrogenase: CBP34_18205.
* L-Serine => Phosphatidylserine. CDP-diacylglycerol + L-Serine <=> CMP + Phosphatidylserine (R01800, EC 2.7.8.8). Catalysed by CDP-diacylglycerol---serine O-phosphatidyltransferase: CBP34_00370, CBP34_12435.
* L-Serine => L-Tryptophan. L-Serine + Indoleglycerol phosphate <=> L-Tryptophan + D-Glyceraldehyde 3-phosphate + H2O (R02722, EC 4.2.1.20). Catalysed by tryptophan synthase alpha chain: CBP34_14250; tryptophan synthase beta chain: CBP34_14245.
* D-Glycerate <=> Hydroxypyruvate. D-Glycerate + NAD+ <=> Hydroxypyruvate + NADH + H+ (R01388, EC 1.1.1.81). Catalysed by glyoxylate/hydroxypyruvate/2-ketogluconate reductase: CBP34_08095; glyoxylate/hydroxypyruvate reductase: CBP34_16545.
* D-Glycerate <=> Hydroxypyruvate. D-Glycerate + NADP+ <=> Hydroxypyruvate + NADPH + H+ (R01392, EC 1.1.1.79, 1.1.1.81). Catalysed by glyoxylate/hydroxypyruvate/2-ketogluconate reductase: CBP34_08095; glyoxylate/hydroxypyruvate reductase: CBP34_16545.
* D-Glycerate => 2-Phospho-D-glycerate. D-Glycerate + ATP <=> 2-Phospho-D-glycerate + ADP (R08572, EC 2.7.1.165). Catalysed by glycerate 2-kinase: CBP34_10680.
* 2-Phospho-D-glycerate <=> 3-Phospho-D-glycerate (R01518, EC 5.4.2.11). Catalysed by 2,3-bisphosphoglycerate-dependent phosphoglycerate mutase: gpmA (CBP34_04050); 2,3-bisphosphoglycerate-dependent phosphoglycerate mutase: CBP34_02345, CBP34_15600.

Modules complete in this genome:
* Serine biosynthesis, glycerate-3P => serine (M00020)
* Threonine biosynthesis, aspartate => homoserine => threonine (M00018)
* Glycine cleavage system (M00621)
